Pathway: Biosynthesis of secondary metabolites - Scophthalmus maximus (turbot) (part 2 of 3)
KEGG pathway smau01110
Organism: Scophthalmus maximus (turbot) (Eukaryotes > Animals > Fishes > other Teleostei)
Genes are placed on KEGG's reference pathway by orthology. The organism may not use every step.

Further reactions
- Pyruvate <=> Acetyl-CoA. Pyruvate + CoA + NAD+ <=> Acetyl-CoA + CO2 + NADH + H+ (R00209, EC 1.2.1.104). Catalysed by pyruvate dehydrogenase E1 component subunit alpha: pdha1b (118291134), pdha1a (118300907); pyruvate dehydrogenase E1 component subunit beta: pdhb (118308735); dihydrolipoyl dehydrogenase: dldh; pyruvate dehydrogenase E2 component (dihydrolipoyllysine-residue acetyltransferase): dlat (118300189).
- Oxaloacetate <=> Phosphoenolpyruvate. GTP + Oxaloacetate <=> GDP + Phosphoenolpyruvate + CO2 (R00431, EC 4.1.1.32). Catalysed by phosphoenolpyruvate carboxykinase (GTP): pck2 (118291244), pck1 (118309592).
- Oxaloacetate <=> Phosphoenolpyruvate. ITP + Oxaloacetate <=> IDP + Phosphoenolpyruvate + CO2 (R00726, EC 4.1.1.32). Catalysed by phosphoenolpyruvate carboxykinase (GTP): pck2, pck1.
- Sinapyl alcohol <=> Syringyl lignin (R03919, EC 1.11.1.7). Catalysed by peroxiredoxin 6: prdx6 (118318724).
- 3,4-Dihydroxy-L-phenylalanine <=> Dopamine. 3,4-Dihydroxy-L-phenylalanine <=> Dopamine + CO2 (R02080, EC 4.1.1.28). Catalysed by aromatic-L-amino-acid/L-tryptophan decarboxylase: ddc.
- Dopamine <=> 3,4-Dihydroxyphenylacetaldehyde. Dopamine + H2O + Oxygen <=> 3,4-Dihydroxyphenylacetaldehyde + Ammonia + Hydrogen peroxide (R04300, EC 1.4.3.21, 1.4.3.4). Catalysed by monoamine oxidase: maoa (118282832), si:ch211-127i16.2 (118285413); primary-amine oxidase: aoc2 (118289020).
- L-Tyrosine <=> 3-(4-Hydroxyphenyl)pyruvate. L-Tyrosine + H2O + Oxygen <=> 3-(4-Hydroxyphenyl)pyruvate + Ammonia + Hydrogen peroxide (R00729, EC 1.4.3.2). Catalysed by L-amino-acid oxidase: 118284255, il4i1 (118298989), 118316658, 118316660.
- L-Tyrosine <=> 3,4-Dihydroxy-L-phenylalanine. L-Tyrosine + Oxygen <=> 3,4-Dihydroxy-L-phenylalanine + H2O (R00731, EC 1.14.18.1). Catalysed by tyrosinase: tyr (118299879), 118301560.
- L-Tyrosine <=> 3-(4-Hydroxyphenyl)pyruvate. L-Tyrosine + 2-Oxoglutarate <=> 3-(4-Hydroxyphenyl)pyruvate + L-Glutamate (R00734, EC 2.6.1.1, 2.6.1.5). Catalysed by tyrosine aminotransferase: tat; aspartate aminotransferase, cytoplasmic: got1, 118312876, got1l1; aspartate aminotransferase, mitochondrial: 118301809.
- L-Tyrosine <=> Tyramine. L-Tyrosine <=> Tyramine + CO2 (R00736, EC 4.1.1.28). Catalysed by aromatic-L-amino-acid/L-tryptophan decarboxylase: ddc.
- Tyramine <=> Dopamine. Tyramine + Oxygen + NADH + H+ <=> Dopamine + NAD+ + H2O (R02383, EC 1.14.18.1). Catalysed by tyrosinase: tyr, 118301560.
- L-Tyrosine <=> 3,4-Dihydroxy-L-phenylalanine. L-Tyrosine + Tetrahydrobiopterin + Oxygen <=> 3,4-Dihydroxy-L-phenylalanine + 4a-Hydroxytetrahydrobiopterin (R07212, EC 1.14.16.2). Catalysed by tyrosine 3-monooxygenase: th2 (118293287), th (118315918).
- Coniferyl alcohol <=> Guaiacyl lignin (R02596, EC 1.11.1.7). Catalysed by peroxiredoxin 6: prdx6.
- 4-Coumaryl alcohol <=> p-Hydroxyphenyl lignin (R04007, EC 1.11.1.7). Catalysed by peroxiredoxin 6: prdx6.
- Dimethylallyl diphosphate <=> tRNA containing 6-isopentenyladenosine. Dimethylallyl diphosphate + tRNA adenine <=> Diphosphate + tRNA containing 6-isopentenyladenosine (R01122, EC 2.5.1.75). Catalysed by tRNA dimethylallyltransferase: trit1 (118311051).
- Menaquinone <=> Menaquinol. Menaquinone + H+ + NADH <=> Menaquinol + NAD+ (R02964, EC 1.6.5.2). Catalysed by NAD(P)H dehydrogenase (quinone): nqo1 (118282925).
- Menaquinol <=> 2,3-Epoxymenaquinone. 2,3-Epoxymenaquinone + Gla protein + H2O <=> Menaquinol + Gla protein precursor + CO2 + Oxygen (R09991, EC 4.1.1.90). Catalysed by vitamin K-dependent gamma-carboxylase: ggcx (118284516).
- Menaquinone <=> 2,3-Epoxymenaquinone. 2,3-Epoxymenaquinone + Dithiothreitol <=> Menaquinone + Oxidized dithiothreitol + H2O (R09992, EC 1.17.4.4). Catalysed by vitamin-K-epoxide reductase (warfarin-sensitive): vkorc1 (118287274), vkorc1l1 (118300400).
- Phylloquinol <=> Phylloquinone. Phylloquinone + NADH + H+ <=> Phylloquinol + NAD+ (R03816, EC 1.6.5.2). Catalysed by NAD(P)H dehydrogenase (quinone): nqo1.
- Phylloquinone <=> Vitamin K1 epoxide. Phylloquinone + Oxidized dithiothreitol + H2O <=> Vitamin K1 epoxide + Dithiothreitol (R03511, EC 1.17.4.4). Catalysed by vitamin-K-epoxide reductase (warfarin-sensitive): vkorc1, vkorc1l1.
- Phylloquinol <=> Vitamin K1 epoxide. Gla protein + Vitamin K1 epoxide + H2O <=> Gla protein precursor + Phylloquinol + CO2 + Oxygen (R05144, EC 4.1.1.90). Catalysed by vitamin K-dependent gamma-carboxylase: ggcx.
- L-Histidine <=> Histamine. L-Histidine <=> Histamine + CO2 (R01167, EC 4.1.1.22). Catalysed by histidine decarboxylase: hdc (118302353).
- 2-Oxoglutarate <=> Succinyl-CoA. 2-Oxoglutarate + CoA + NAD+ <=> Succinyl-CoA + CO2 + NADH + H+ (R08549, EC 1.2.1.105). Catalysed by 2-oxoglutarate dehydrogenase E1 component: ogdhl (118283405), 118310994, ogdha (118314601); dihydrolipoyl dehydrogenase: dldh; 2-oxoglutarate dehydrogenase E2 component (dihydrolipoamide succinyltransferase): dlst (118286107), 118290483.
- L-Glutamate <=> L-Glutamyl 5-phosphate. ATP + L-Glutamate <=> ADP + L-Glutamyl 5-phosphate (R00239, EC 2.7.2.11). Catalysed by delta-1-pyrroline-5-carboxylate synthetase: 118284043, aldh18a1 (118287918).
- L-Glutamate <=> N-Acetyl-L-glutamate. Acetyl-CoA + L-Glutamate <=> CoA + N-Acetyl-L-glutamate (R00259, EC 2.3.1.1). Catalysed by N-acetylglutamate synthase: nags (118289027).
- Uroporphyrinogen I <=> Coproporphyrinogen I. Uroporphyrinogen I <=> Coproporphyrinogen I + 4 CO2 (R04972, EC 4.1.1.37). Catalysed by uroporphyrinogen decarboxylase: urod.
- Coproporphyrinogen III <=> Coproporphyrin III. Coproporphyrinogen III + 3 Oxygen <=> Coproporphyrin III + 3 Hydrogen peroxide (R04178, EC 1.3.3.15). Catalysed by protoporphyrinogen/coproporphyrinogen III oxidase: ppox.
- Heme <=> Biliverdin. Heme + 3 [Reduced NADPH---hemoprotein reductase] + 3 Oxygen <=> Biliverdin + CO + Fe2+ + 3 [Oxidized NADPH---hemoprotein reductase] + 3 H2O (R00311, EC 1.14.14.18). Catalysed by heme oxygenase 1: hmox1a (118288573), 118312496; heme oxygenase 2: hmox2b (118288902).
- Heme <=> Heme O. Heme + H2O + trans,trans-Farnesyl diphosphate <=> Heme O + Diphosphate (R07411, EC 2.5.1.141). Catalysed by heme o synthase: cox10 (118287362).
- Heme O <=> Heme A. Heme O + H2O + 2 Acceptor <=> Heme A + 2 Reduced acceptor (R07412, EC 1.17.99.9). Catalysed by heme a synthase: cox15 (118284240).
- 3-Phospho-D-glycerate <=> 3-Phospho-D-glyceroyl phosphate. ATP + 3-Phospho-D-glycerate <=> ADP + 3-Phospho-D-glyceroyl phosphate (R01512, EC 2.7.2.3). Catalysed by phosphoglycerate kinase: pgk1 (118300354).
- 3-Phospho-D-glycerate <=> 3-Phosphonooxypyruvate. 3-Phospho-D-glycerate + NAD+ <=> 3-Phosphonooxypyruvate + NADH + H+ (R01513, EC 1.1.1.95). Catalysed by D-3-phosphoglycerate dehydrogenase / 2-oxoglutarate reductase: phgdh (118320479).
- L-Serine <=> Pyruvate. L-Serine <=> Pyruvate + Ammonia (R00220, EC 4.3.1.17, 4.3.1.19). Catalysed by threonine dehydratase: 118283785; L-serine/L-threonine ammonia-lyase: sdsl (118286532), 118313954.
- L-Serine <=> O-Phospho-L-serine. O-Phospho-L-serine + H2O <=> L-Serine + Orthophosphate (R00582, EC 3.1.3.3). Catalysed by phosphoserine phosphatase: psph (118299150).
- O-Phospho-L-serine <=> 3-Phosphonooxypyruvate. O-Phospho-L-serine + 2-Oxoglutarate <=> 3-Phosphonooxypyruvate + L-Glutamate (R04173, EC 2.6.1.52). Catalysed by phosphoserine aminotransferase: psat1 (118314171).
- L-Serine <=> L-Cysteine. L-Serine + Hydrogen sulfide <=> L-Cysteine + H2O (R00891, EC 4.2.1.22). Catalysed by cystathionine beta-synthase: cbsa (118311295).
- L-Serine <=> L-Cystathionine. L-Serine + L-Homocysteine <=> L-Cystathionine + H2O (R01290, EC 4.2.1.22). Catalysed by cystathionine beta-synthase: cbsa.
- L-Cystathionine <=> L-Cysteine. L-Cystathionine + H2O <=> L-Cysteine + Ammonia + 2-Oxobutanoate (R01001, EC 4.4.1.1). Catalysed by cystathionine gamma-lyase: 118318328.
- L-Cystathionine <=> L-Homocysteine. L-Cystathionine + H2O <=> L-Homocysteine + Ammonia + Pyruvate (R01286, EC 4.4.1.13). Catalysed by kynurenine---oxoglutarate transaminase / cysteine-S-conjugate beta-lyase / glutamine---phenylpyruvate transaminase: kyat1 (118285305), 118317826.
- L-Homocysteine <=> L-Methionine. 5-Methyltetrahydrofolate + L-Homocysteine <=> Tetrahydrofolate + L-Methionine (R00946, EC 2.1.1.13). Catalysed by 5-methyltetrahydrofolate--homocysteine methyltransferase: mtr (118287625).
- 2-Oxo-5-methylthiopentanoic acid <=> Homomethionine. 2-Oxo-5-methylthiopentanoic acid + L-Amino acid <=> Homomethionine + 2-Oxo acid (R08622, EC 2.6.1.-). Catalysed by branched-chain amino acid aminotransferase: bcat2, bcat1.
- L-Homocysteine <=> L-Methionine. Betaine + L-Homocysteine <=> N,N-Dimethylglycine + L-Methionine (R02821, EC 2.1.1.5). Catalysed by betaine-homocysteine S-methyltransferase: bhmt (118301462), 118313322, 118314207, 118314208.
- L-Homocysteine <=> L-Methionine. S-Methyl-L-methionine + L-Homocysteine <=> 2 L-Methionine (R11063, EC 2.1.1.10). Catalysed by homocysteine S-methyltransferase: zgc:172121 (118317923).
- D-Glycerate <=> 2-Phospho-D-glycerate. D-Glycerate + ATP <=> 2-Phospho-D-glycerate + ADP (R08572, EC 2.7.1.165). Catalysed by glycerate 2-kinase: glyctk (118310049).
- 2-Phospho-D-glycerate <=> Phosphoenolpyruvate. 2-Phospho-D-glycerate <=> Phosphoenolpyruvate + H2O (R00658, EC 4.2.1.11). Catalysed by enolase 1/2/3: eno3 (118284605), 118292013, eno1b (118310078), 118315188, eno1a (118316411); enolase 4: eno4 (118283397).
- 2-Phospho-D-glycerate <=> 3-Phospho-D-glycerate (R01518, EC 5.4.2.11). Catalysed by 2,3-bisphosphoglycerate-dependent phosphoglycerate mutase: 118284016, pgam2 (118285374), pgam1b (118312080); bisphosphoglycerate/phosphoglycerate mutase: bpgm (118315021).
- Ammonia <=> L-Glutamine. L-Glutamine + H2O <=> L-Glutamate + Ammonia (R00256, EC 3.5.1.2, 6.3.5.5). Catalysed by glutaminase: glsb (118283059), gls2b (118309993), 118316731, 118318682; carbamoyl-phosphate synthase / aspartate carbamoyltransferase / dihydroorotase: cad.
- L-Proline <=> (S)-1-Pyrroline-5-carboxylate. L-Proline + NAD+ <=> (S)-1-Pyrroline-5-carboxylate + NADH + H+ (R01248, EC 1.5.1.2). Catalysed by pyrroline-5-carboxylate reductase: pycr1a (118289331), pycr1b (118312862), pycr3 (118318837).
- L-Proline <=> (S)-1-Pyrroline-5-carboxylate. L-Proline + NADP+ <=> (S)-1-Pyrroline-5-carboxylate + NADPH + H+ (R01251, EC 1.5.1.2). Catalysed by pyrroline-5-carboxylate reductase: pycr1a, pycr1b, pycr3.
- L-Proline <=> (S)-1-Pyrroline-5-carboxylate. L-Proline + Quinone <=> (S)-1-Pyrroline-5-carboxylate + Hydroquinone (R01253, EC 1.5.5.2). Catalysed by proline dehydrogenase: prodha (118284926), prodhb (118314052).
- ATP + Glycerol <=> ADP + sn-Glycerol 3-phosphate (R00847, EC 2.7.1.30). Catalysed by glycerol kinase: 118282560, gk (118302237).
- ATP + Glycerone <=> ADP + Glycerone phosphate (R01011, EC 2.7.1.29). Catalysed by triose/dihydroxyacetone kinase / FAD-AMP lyase (cyclizing): tkfc (118284217).
- ADP <=> ATP. ATP + H2O <=> ADP + Orthophosphate (R00086, EC 3.6.1.15, 3.6.1.5, 3.6.1.-). Catalysed by adenosinetriphosphatase: entpd2b (118284838), 118314346; apyrase: entpd1 (118287382), entpd3 (118314353); nucleoside-triphosphatase: ntpcr (118283513).
- ATP + 1-Acylglycerol <=> ADP + 1-Acyl-sn-glycerol 3-phosphate (R02757, EC 2.7.1.94). Catalysed by acylglycerol kinase: agk (118314853).
- Links 1-Acylglycerol and Glycerol. 1-Acylglycerol + H2O <=> Glycerol + Fatty acid (R01351, EC 3.1.1.23). Catalysed by acylglycerol lipase: mgll (118317535); abhydrolase domain-containing protein 16A: abhd16a (118315034).
- Links Glycerol and D-Glyceraldehyde. Glycerol + NAD+ <=> D-Glyceraldehyde + NADH + H+ (R01036, EC 1.1.1.21). Catalysed by aldehyde reductase: 118285902, 118285910.
- Links D-Glyceraldehyde and D-Glycerate. D-Glyceraldehyde + NAD+ + H2O <=> D-Glycerate + NADH + H+ (R01752, EC 1.2.1.3). Catalysed by aldehyde dehydrogenase (NAD+): aldh16a1, 118299592, aldh3a2b, 118302465; aldehyde dehydrogenase family 9 member A1: aldh9a1b, aldh9a1a.1; aldehyde dehydrogenase family 7 member A1: aldh7a1.
- Links Glycerol and Triacylglycerol. Glycerol + Fatty acid <=> Triacylglycerol (R01350, EC 3.1.1.34). Catalysed by lipoprotein lipase: lpla (118318522), lpl2a (118318523).
- Links Triacylglycerol and 1,2-Diacyl-sn-glycerol. Triacylglycerol + H2O <=> 1,2-Diacyl-sn-glycerol + Fatty acid (R02250, EC 3.1.1.3). Catalysed by bile salt-stimulated lipase: 118284943, 118285406, 118314449; patatin-like phospholipase domain-containing protein 3: pnpla3 (118289477); pancreatic lipase-related protein 1: 118283399; patatin-like phospholipase domain-containing protein 2: 118314826, 118315932, pnpla2 (118316001), pnpla1 (118316723); hepatic triacylglycerol lipase: lipca (118302930); endothelial lipase: lipg (118314637).
- 1,2-Diacyl-sn-glycerol <=> Phosphatidate. Phosphatidate + H2O <=> 1,2-Diacyl-sn-glycerol + Orthophosphate (R02239, EC 3.1.3.4). Catalysed by phospholipid phosphatase: plpp1a (118285193), 118285860, ppap2d (118288930), 118311294, 118313110, 118314454, plpp2b (118317990), plpp3 (118318674); phosphatidate phosphatase LPIN: 118287719, lpin1b (118290072), lpin1a (118302487), zgc:123305 (118309696), lpin2 (118311580); diacylglycerol diphosphate phosphatase / phosphatidate phosphatase: plpp4 (118284186), plpp5 (118314234).
- Phosphatidylserine <=> Phosphatidylethanolamine. Phosphatidylserine <=> Phosphatidylethanolamine + CO2 (R02055, EC 4.1.1.65). Catalysed by phosphatidylserine decarboxylase: pisd (118284535).
- Phosphatidylethanolamine <=> Phosphatidate. Phosphatidylethanolamine + H2O <=> Ethanolamine + Phosphatidate (R02051, EC 3.1.4.4). Catalysed by phospholipase D1/2: pld1a (118285641), pld1b (118291116), pld2 (118301620); phospholipase D3/4: 118285935, pld3 (118299585), pld7 (118319459).
- Phosphatidate <=> CDP-diacylglycerol. CTP + Phosphatidate <=> Diphosphate + CDP-diacylglycerol (R01799, EC 2.7.7.41). Catalysed by phosphatidate cytidylyltransferase: cds2 (118313582), cds1 (118313759).
- Phosphatidylcholine <=> Phosphatidate. Phosphatidylcholine + H2O <=> Phosphatidate + Choline (R01310, EC 3.1.4.4). Catalysed by phospholipase D1/2: pld1a, pld1b, pld2; phospholipase D3/4: 118285935, pld3, pld7.
- Phosphatidate <=> 1-Acyl-sn-glycerol 3-phosphate. Phosphatidate + CoA <=> 1-Acyl-sn-glycerol 3-phosphate + Acyl-CoA (R02241, EC 2.3.1.51). Catalysed by lysophosphatidate acyltransferase: agpat2 (118284778); lysocardiolipin and lysophospholipid acyltransferase: lclat1 (118286217); lysophospholipid acyltransferase 1/2: mboat2a (118286716), mboat2b (118289977), mboat1 (118305859); lysophosphatidic acid acyltransferase / lysophosphatidylinositol acyltransferase: agpat3 (118283220), agpat4 (118284160); lysophosphatidiate acyltransferase: agpat5 (118284310).
- 1,2-Diacyl-sn-glycerol <=> Phosphatidate. ATP + 1,2-Diacyl-sn-glycerol <=> ADP + Phosphatidate (R02240, EC 2.7.1.107). Catalysed by diacylglycerol kinase (ATP): dgkg (118282680), dgkh (118282827), si:dkey-172j4.3 (118283479), dgkb (118285371), dgki (118292020), 118296792, 118300910, dgkab (118309801), dgke (118312070), 118314791, dgkaa (118317176), 118319728.
- Links Triacylglycerol and 1,2-Diacyl-sn-glycerol. Triacylglycerol + CoA <=> 1,2-Diacyl-sn-glycerol + Acyl-CoA (R02251, EC 2.3.1.20). Catalysed by diacylglycerol O-acyltransferase 1: dgat1b (118291354), 118291646; diacylglycerol O-acyltransferase 2: mogat3b (118300617), dgat2 (118300728).
- Phosphatidylcholine <=> (9Z,12Z,15Z)-Octadecatrienoic acid. Phosphatidylcholine + H2O <=> 1-Acyl-sn-glycero-3-phosphocholine + (9Z,12Z,15Z)-Octadecatrienoic acid (R07859, EC 3.1.1.4). Catalysed by secretory phospholipase A2: pla2g12b (118283379), 118284976, 118284977, 118285311, pla2g10 (118288361), proca1 (118299633), pla2g12a (118311854), 118313269, 118313685, 118314342, pla2g3 (118316216), 124849744, 124849907; phospholipase B1, membrane-associated: 118285785, plb1 (118286470), 118290136, si:dkey-177p2.18 (118290236); cytosolic phospholipase A2: 118289297, pla2g4ab (118318242); calcium-independent phospholipase A2: pla2g6 (118312534); HRAS-like suppressor 3: 118286601, plaat1l (118309705), 118319602.
- Phosphatidylcholine <=> (9Z,12Z,15Z)-Octadecatrienoic acid. Phosphatidylcholine + H2O <=> 2-Acyl-sn-glycero-3-phosphocholine + (9Z,12Z,15Z)-Octadecatrienoic acid (R07860, EC 3.1.1.32). Catalysed by HRAS-like suppressor 3: 118286601, plaat1l, 118319602.
- Phosphatidylethanolamine <=> 1,2-Diacyl-sn-glycerol. Phosphatidylethanolamine + H2O <=> 1,2-Diacyl-sn-glycerol + Ethanolamine phosphate (R02052, EC 3.1.4.62). Catalysed by sphingomyelin synthase / ceramide phosphoethanolamine synthase / phosphatidylethanolamine phospholipase C: sgms1a (118283539), sgms2a (118311860), 118320159; ceramide phosphoethanolamine synthase / phosphatidylethanolamine phospholipase C: 118283964, 118287084.
- Phosphatidylethanolamine <=> Phosphatidyl-N-methylethanolamine. S-Adenosyl-L-methionine + Phosphatidylethanolamine <=> S-Adenosyl-L-homocysteine + Phosphatidyl-N-methylethanolamine (R02056, EC 2.1.1.17). Catalysed by phosphatidylethanolamine/phosphatidyl-N-methylethanolamine N-methyltransferase: pemt (118287594).
- Phosphatidyl-N-methylethanolamine <=> Phosphatidyl-N-dimethylethanolamine. S-Adenosyl-L-methionine + Phosphatidyl-N-methylethanolamine <=> S-Adenosyl-L-homocysteine + Phosphatidyl-N-dimethylethanolamine (R03424, EC 2.1.1.71). Catalysed by phosphatidylethanolamine/phosphatidyl-N-methylethanolamine N-methyltransferase: pemt.
- Phosphatidyl-N-dimethylethanolamine <=> Phosphatidylcholine. S-Adenosyl-L-methionine + Phosphatidyl-N-dimethylethanolamine <=> S-Adenosyl-L-homocysteine + Phosphatidylcholine (R01320, EC 2.1.1.71). Catalysed by phosphatidylethanolamine/phosphatidyl-N-methylethanolamine N-methyltransferase: pemt.
- Phosphatidylethanolamine <=> 1,2-Diacyl-sn-glycerol. CDP-ethanolamine + 1,2-Diacyl-sn-glycerol <=> CMP + Phosphatidylethanolamine (R02057, EC 2.7.8.1). Catalysed by ethanolaminephosphotransferase: selenoi (118290194); choline/ethanolamine phosphotransferase: cept1b (118309037).
- Phosphatidylserine <=> Phosphatidylethanolamine. Phosphatidylethanolamine + L-Serine <=> Phosphatidylserine + Ethanolamine (R07376, EC 2.7.8.29). Catalysed by phosphatidylserine synthase 2: ptdss2 (118315941).
- ADP <=> ATP. ATP + NDP <=> ADP + Nucleoside triphosphate (R00331, EC 2.7.4.6). Catalysed by nucleoside-diphosphate kinase: 118287402, nme3 (118288464), nme4 (118288680), 118289189, nme6 (118289931), nme7 (118317922); adenylate/nucleoside-diphosphate kinase: ak9 (118289744).
- L-Ornithine <=> L-Glutamate 5-semialdehyde. L-Ornithine + 2-Oxoglutarate <=> L-Glutamate 5-semialdehyde + L-Glutamate (R00667, EC 2.6.1.13). Catalysed by ornithine--oxo-acid transaminase: oat (118287280).
- L-Glutamate 5-semialdehyde <=> L-Glutamyl 5-phosphate. L-Glutamate 5-semialdehyde + Orthophosphate + NADP+ <=> L-Glutamyl 5-phosphate + NADPH + H+ (R03313, EC 1.2.1.41). Catalysed by delta-1-pyrroline-5-carboxylate synthetase: 118284043, aldh18a1.
- L-Ornithine <=> Putrescine. L-Ornithine <=> Putrescine + CO2 (R00670, EC 4.1.1.17). Catalysed by ornithine decarboxylase: odc1 (118286066).
- N-Methylputrescine <=> 1-Methylpyrrolinium. N-Methylputrescine + Oxygen + H+ <=> 1-Methylpyrrolinium + Hydrogen peroxide + Ammonia (R04027, EC 1.4.3.21). Catalysed by primary-amine oxidase: aoc2.
- S-Adenosylmethioninamine + Putrescine <=> Spermidine. S-Adenosylmethioninamine + Putrescine <=> 5'-Methylthioadenosine + Spermidine (R01920, EC 2.5.1.16). Catalysed by spermidine synthase: srm (118317241).
- sn-Glycerol 3-phosphate <=> Glycerone phosphate. sn-Glycerol 3-phosphate + NAD+ <=> Glycerone phosphate + NADH + H+ (R00842, EC 1.1.1.8). Catalysed by glycerol-3-phosphate dehydrogenase (NAD+): 118304159, gpd1b (118309992), 118316426.
- sn-Glycerol 3-phosphate <=> Glycerone phosphate. sn-Glycerol 3-phosphate + FAD <=> Glycerone phosphate + FADH2 (R00848, EC 1.1.5.3). Catalysed by glycerol-3-phosphate dehydrogenase: gpd2 (118302135).
- sn-Glycerol 3-phosphate <=> 1-Acyl-sn-glycerol 3-phosphate. sn-Glycerol 3-phosphate + Acyl-CoA <=> 1-Acyl-sn-glycerol 3-phosphate + CoA (R00851, EC 2.3.1.15). Catalysed by glycerol-3-phosphate O-acyltransferase 1/2: gpam (118287531), gpat2 (118314460); glycerol-3-phosphate O-acyltransferase 3/4: gpat3 (118284845), gpat4 (118313570), agpat9l (118313628).
- D-Ribulose 5-phosphate <=> D-Xylulose 5-phosphate (R01529, EC 5.1.3.1). Catalysed by ribulose-phosphate 3-epimerase: rpe (118320599).
- 4-Hydroxy-3-polyprenylbenzoate <=> 3,4-Dihydroxy-5-polyprenylbenzoate. 4-Hydroxy-3-polyprenylbenzoate + 2 Reduced [2Fe-2S] ferredoxin + Oxygen + 2 H+ <=> 3,4-Dihydroxy-5-polyprenylbenzoate + 2 Oxidized [2Fe-2S] ferredoxin + H2O (R08770, EC 1.14.15.45). Catalysed by 4-hydroxy-3-polyprenylbenzoate 5-hydroxylase / 2-methoxy-6-polyprenylphenol 4-hydroxylase: coq6 (118285872).
- 3,4-Dihydroxy-5-polyprenylbenzoate <=> 3-Methoxy-4-hydroxy-5-polyprenylbenzoate. 3,4-Dihydroxy-5-polyprenylbenzoate + S-Adenosyl-L-methionine <=> 3-Methoxy-4-hydroxy-5-polyprenylbenzoate + S-Adenosyl-L-homocysteine (R08771, EC 2.1.1.114). Catalysed by polyprenyldihydroxybenzoate methyltransferase / 3-demethylubiquinol 3-O-methyltransferase: coq3 (118300392).
- 3-Methoxy-4-hydroxy-5-polyprenylbenzoate <=> 2-Polyprenyl-6-methoxyphenol. 3-Methoxy-4-hydroxy-5-polyprenylbenzoate <=> 2-Polyprenyl-6-methoxyphenol + CO2 (R08772, EC 4.1.1.130). Catalysed by 4-hydroxy-3-methoxy-5-polyprenylbenzoate decarboxylase: coq4 (118285231).
- 2-Polyprenyl-6-methoxyphenol <=> 2-Polyprenyl-6-methoxy-1,4-benzoquinone. 2-Polyprenyl-6-methoxyphenol + Oxygen <=> 2-Polyprenyl-6-methoxy-1,4-benzoquinone + H2O (R08773, EC 1.14.13.-). Catalysed by 4-hydroxy-3-polyprenylbenzoate 5-hydroxylase / 2-methoxy-6-polyprenylphenol 4-hydroxylase: coq6.
- 2-Polyprenyl-6-methoxy-1,4-benzoquinone <=> 2-Polyprenyl-3-methyl-6-methoxy-1,4-benzoquinone. 2-Polyprenyl-6-methoxy-1,4-benzoquinone + S-Adenosyl-L-methionine <=> 2-Polyprenyl-3-methyl-6-methoxy-1,4-benzoquinone + S-Adenosyl-L-homocysteine (R08774). Catalysed by 2-methoxy-6-polyprenyl-1,4-benzoquinol methylase: coq5.
- 2-Polyprenyl-3-methyl-6-methoxy-1,4-benzoquinone <=> 2-Polyprenyl-3-methyl-5-hydroxy-6-methoxy-1,4-benzoquinone. 2-Polyprenyl-3-methyl-6-methoxy-1,4-benzoquinone + Reduced acceptor + Oxygen <=> 2-Polyprenyl-3-methyl-5-hydroxy-6-methoxy-1,4-benzoquinone + Acceptor + H2O (R08775, EC 1.14.13.-). Catalysed by 3-demethoxyubiquinol 3-hydroxylase: coq7.
- 2-Polyprenyl-3-methyl-5-hydroxy-6-methoxy-1,4-benzoquinone <=> Ubiquinone. 2-Polyprenyl-3-methyl-5-hydroxy-6-methoxy-1,4-benzoquinone + S-Adenosyl-L-methionine <=> Ubiquinone + S-Adenosyl-L-homocysteine (R08781, EC 2.1.1.64). Catalysed by polyprenyldihydroxybenzoate methyltransferase / 3-demethylubiquinol 3-O-methyltransferase: coq3.
- 2-Polyprenyl-3-methyl-6-methoxy-1,4-benzoquinone <=> 2-Polyprenyl-3-methyl-5-hydroxy-6-methoxy-1,4-benzoquinone. 2-Polyprenyl-3-methyl-6-methoxy-1,4-benzoquinone + NADH + Oxygen <=> 2-Polyprenyl-3-methyl-5-hydroxy-6-methoxy-1,4-benzoquinone + NAD+ + H2O (R13408, EC 1.14.13.253). Catalysed by 3-demethoxyubiquinone 3-hydroxylase (NADH): coq7.
- D-Fructose 6-phosphate <=> D-Fructose 1,6-bisphosphate. ATP + D-Fructose 6-phosphate <=> ADP + D-Fructose 1,6-bisphosphate (R00756, EC 2.7.1.11). Catalysed by 6-phosphofructokinase 1: pfkla (118282489), pfkpa (118291136), pfkmb (118309995), 118311281, pfkma (118316220).
- D-Fructose 1,6-bisphosphate <=> Glycerone phosphate + D-Glyceraldehyde 3-phosphate (R01068, EC 4.1.2.13). Catalysed by fructose-bisphosphate aldolase, class I: aldoab (118287145), aldoca (118299242), aldocb (118300890), aldob (118319264).
- D-Glyceraldehyde 3-phosphate <=> Glycerone phosphate (R01015, EC 5.3.1.1). Catalysed by triosephosphate isomerase (TIM): 118292439, tpi1b (118315464).
- D-Glyceraldehyde 3-phosphate <=> 3-Phospho-D-glyceroyl phosphate. D-Glyceraldehyde 3-phosphate + Orthophosphate + NAD+ <=> 3-Phospho-D-glyceroyl phosphate + NADH + H+ (R01061, EC 1.2.1.12). Catalysed by glyceraldehyde 3-phosphate dehydrogenase (phosphorylating): 118292265, gapdh (118315331); glyceraldehyde-3-phosphate dehydrogenase (phosphorylating), spermatogenic: gapdhs (118306546).
- D-Glyceraldehyde 3-phosphate + D-Fructose 6-phosphate <=> D-Erythrose 4-phosphate + D-Xylulose 5-phosphate. D-Fructose 6-phosphate + D-Glyceraldehyde 3-phosphate <=> D-Erythrose 4-phosphate + D-Xylulose 5-phosphate (R01067, EC 2.2.1.1). Catalysed by transketolase: 118310144, tktb (118316693), 118317364.
- D-Glyceraldehyde 3-phosphate + Sedoheptulose 7-phosphate <=> D-Xylulose 5-phosphate + D-Ribose 5-phosphate. Sedoheptulose 7-phosphate + D-Glyceraldehyde 3-phosphate <=> D-Ribose 5-phosphate + D-Xylulose 5-phosphate (R01641, EC 2.2.1.1). Catalysed by transketolase: 118310144, tktb, 118317364.
- D-Ribose 5-phosphate <=> 5-Phospho-alpha-D-ribose 1-diphosphate. ATP + D-Ribose 5-phosphate <=> AMP + 5-Phospho-alpha-D-ribose 1-diphosphate (R01049, EC 2.7.6.1). Catalysed by ribose-phosphate pyrophosphokinase: prps1b (118319444), 118320558.
- D-Ribose 5-phosphate <=> D-Ribulose 5-phosphate (R01056, EC 5.3.1.6). Catalysed by ribose 5-phosphate isomerase A: rpia (118286334).
- D-Glyceraldehyde 3-phosphate + Sedoheptulose 7-phosphate <=> D-Erythrose 4-phosphate + D-Fructose 6-phosphate. Sedoheptulose 7-phosphate + D-Glyceraldehyde 3-phosphate <=> D-Erythrose 4-phosphate + D-Fructose 6-phosphate (R08575, EC 2.2.1.2). Catalysed by transaldolase: taldo1 (118302612).
- D-Fructose 6-phosphate <=> D-Fructose 1,6-bisphosphate. D-Fructose 1,6-bisphosphate + H2O <=> D-Fructose 6-phosphate + Orthophosphate (R00762, EC 3.1.3.11). Catalysed by fructose-1,6-bisphosphatase I: 118285388, 118314339, fbp2 (118314567).
- L-2-Aminoadipate <=> 2-Oxoadipate. L-2-Aminoadipate + 2-Oxoglutarate <=> 2-Oxoadipate + L-Glutamate (R01939, EC 2.6.1.39). Catalysed by kynurenine/2-aminoadipate aminotransferase: 118284488, aadat (124849309).
- 2-Oxoadipate <=> Glutaryl-CoA. 2-Oxoadipate + CoA + NAD+ <=> Glutaryl-CoA + CO2 + NADH + H+ (R01933, EC 1.2.1.-). Catalysed by dihydrolipoyl dehydrogenase: dldh; 2-oxoglutarate dehydrogenase E2 component (dihydrolipoamide succinyltransferase): dlst, 118290483; 2-oxoadipate dehydrogenase E1 component: dhtkd1 (118315641).
